Generated by homology with MetaCyc database (JunGeng/Microbiota-D3): L-methionine biosynthesis IV (archaea)
Organism: an organism or community that the file does not name
3 reactions and 4 genes.

- 5-METHYL-THF-GLU-N + L-homocysteine => L-methionine + H4PteGlun in the system. cob(I)alamin-dependent methionine synthase (EC 2.1.1.13), encoded by WP_002575045.1.
- ATP + L-aspartate => ADP + L-aspartyl-4-phosphate in the system. aspartate kinase;aspartokinase (EC 2.7.2.4), encoded by WP_002574372.1 or WP_002577518.1.
- L-aspartate 4-semialdehyde + NADP+ + phosphate <=> L-aspartyl-4-phosphate + NADPH + H+ in the system. aspartate semialdehyde dehydrogenase;aspartate-beta-semialdehyde dehydrogenase;aspartate-semialdehyde dehydrogenase (EC 1.2.1.11), encoded by WP_002564361.1.

Genes: WP_002575045.1, WP_002574372.1, WP_002577518.1, WP_002564361.1